One subsystem of EMBL GEMs Lactobacillus antri DSM 16041, a genome-scale metabolic model of Lactobacillus antri DSM 16041: 10 reactions and 16 genes.
The model file names no subsystems; reactions are grouped by the subsystem or pathway that their identifiers have in BiGG, VMH, KEGG or MetaCyc, so a group may be only a fragment of its pathway.

- ATP [cytosol] + H2O [cytosol] + Calcium [extracellular space] => ADP [cytosol] + Calcium [cytosol] + H+ [cytosol] + Phosphate [cytosol]. Calcium transport via ABC system (EC 3.6.3.8), encoded by WP_007123948.1.
- L-Lactate + Ubiquinone-8 => Pyruvate + Ubiquinol-8 in the cytosol. L-Lactate dehydrogenase (ubiquinone) (EC 1.1.2.3), encoded by WP_007123153.1 and WP_007123154.1 and WP_040458647.1.
- H+ + NADPH + Ubiquinone-8 => NADP+ + Ubiquinol-8 in the cytosol. NADPH Quinone Reductase (Ubiquinone-8), encoded by WP_007123233.1.
- NAD+ + NADPH => NADH + NADP+ in the cytosol. NAD transhydrogenase (EC 1.6.1.3), encoded by WP_007123487.1 and WP_007123488.1 and WP_040458714.1.
- 2 H+ [cytosol] + Nitrate [cytosol] + Ubiquinol-8 [cytosol] => H2O [cytosol] + Nitrite [cytosol] + Ubiquinone-8 [cytosol] + 2 H+ [extracellular space]. Nitrate reductase (Ubiquinol-8), encoded by WP_003711345.1 and WP_003711383.1 and WP_007124518.1 and WP_007124519.1.
- H+ + NADPH + Oxidized thioredoxin => NADP+ + Reduced thioredoxin in the cytosol. Thioredoxin reductase (NADPH) (EC 1.8.1.9), encoded by WP_007122995.1 or WP_007123915.1 or WP_007123933.1 or WP_007124311.1.
- 2 H+ [cytosol] + 2 Ferricytochrome c [cytosol] + Ubiquinol [cytosol] => 2 H+ [extracellular space] + 2 Ferrocytochrome c C42H53FeN8O6S2 [cytosol] + Ubiquinone [cytosol]. CYO1a, no gene assigned.
- 0.5 O2 + 2 Ferrocytochrome c C42H53FeN8O6S2 => H2O + 2 Ferricytochrome c in the cytosol. CYO1b, no gene assigned.
- L-Lactate + Menaquinone 8 => Menaquinol 8 + Pyruvate in the cytosol. L-Lactate dehydrogenase (menaquinone) (EC 1.1.2.3), encoded by WP_007123153.1 and WP_007123154.1 and WP_040458647.1.
- 2 H+ [cytosol] + Menaquinol 8 [cytosol] + Nitrate [cytosol] => H2O [cytosol] + Menaquinone 8 [cytosol] + Nitrite [cytosol] + 2 H+ [extracellular space]. Nitrate reductase (Menaquinol-8), encoded by WP_003711345.1 and WP_003711383.1 and WP_007124518.1 and WP_007124519.1.

Subsystem: Oxidative Phosphorylation